One subsystem of Aliivibrio_sp_A23_bc67_testmultiplegenomes (TheMEMOLab/SalmonMicrobialGenomeAtlas_SMGA), a genome-scale metabolic model of an organism or community that the file does not name: 15 reactions and 14 genes.
The model file names no subsystems; reactions are grouped by the subsystem or pathway that their identifiers have in BiGG, VMH, KEGG or MetaCyc, so a group may be only a fragment of its pathway.

1. 1 5 phospho D ribosyl ATP diphosphate phospho alpha D ribosyl transferase, EC 2.4.2.17
   ATP + 5-Phospho-alpha-D-ribose 1-diphosphate → H+ + Diphosphate + 1-(5-Phosphoribosyl)-ATP  (cytosol)
   Genes: Aliivibrio_sp._A23_bc67__testmultiplegenomes.RAST.CDS.1993

2. Phosphoribosyl ATP pyrophosphohydrolase, EC 3.6.1.31
   H2O + 1-(5-Phosphoribosyl)-ATP → 2 H+ + Diphosphate + 1-(5-Phosphoribosyl)-AMP  (cytosol)
   Genes: Aliivibrio_sp._A23_bc67__testmultiplegenomes.RAST.CDS.1986

3. 1 5 phospho D ribosyl AMP 1 6 hydrolase, EC 3.5.4.19
   H2O + 1-(5-Phosphoribosyl)-AMP ⇌ 1-(5-Phosphoribosyl)-5-[(5-phosphoribosylamino)methylideneamino]imidazole-4-carboxamide  (cytosol)
   Genes: Aliivibrio_sp._A23_bc67__testmultiplegenomes.RAST.CDS.1986

4. N 5 Phospho D ribosylformimino 5 amino 1 5 phospho D ribosyl 4 imidazolecarboxamide ketol isomerase, EC 5.3.1.16
   H+ + 1-(5-Phosphoribosyl)-5-[(5-phosphoribosylamino)methylideneamino]imidazole-4-carboxamide ⇌ 5-[(5-phospho-1-deoxyribulos-1-ylamino)methylideneamino]-1-(5-phosphoribosyl)imidazole-4-carboxamide  (cytosol)
   Genes: Aliivibrio_sp._A23_bc67__testmultiplegenomes.RAST.CDS.1988

5. R04558, EC 2.4.2.-, 4.1.3.-, 4.3.2.10
   L-Glutamine + 5-[(5-phospho-1-deoxyribulos-1-ylamino)methylideneamino]-1-(5-phosphoribosyl)imidazole-4-carboxamide → 2 H+ + L-Glutamate + D-erythro-1-(Imidazol-4-yl)glycerol 3-phosphate + 5-Amino-1-(5-Phospho-D-ribosyl)imidazole-4-carboxamide  (cytosol)
   Genes: Aliivibrio_sp._A23_bc67__testmultiplegenomes.RAST.CDS.1989 or Aliivibrio_sp._A23_bc67__testmultiplegenomes.RAST.CDS.1987

6. D erythro 1 Imidazol 4 ylglycerol 3 phosphate hydro lyase, EC 4.2.1.19
   D-erythro-1-(Imidazol-4-yl)glycerol 3-phosphate → H2O + 3-(Imidazol-4-yl)-2-oxopropyl phosphate  (cytosol)
   Genes: Aliivibrio_sp._A23_bc67__testmultiplegenomes.RAST.CDS.1990

7. 5 Amino 2 oxopentanoate 2 oxoglutarate aminotransferase, EC 2.6.1.9
   2-Oxoglutarate + L-Histidinol phosphate ⇌ L-Glutamate + 3-(Imidazol-4-yl)-2-oxopropyl phosphate  (cytosol)
   Genes: Aliivibrio_sp._A23_bc67__testmultiplegenomes.RAST.CDS.1991

8. N Formimino L glutamate formiminohydrolase, EC 3.5.3.8
   L-Glutamate + Formamide → H2O + N-Formimidoyl-L-glutamate  (cytosol)
   Genes: Aliivibrio_sp._A23_bc67__testmultiplegenomes.RAST.CDS.3135

9. 4 imidazolone 5 propanoate amidohydrolase, EC 3.5.2.7
   H2O + H+ + 4-Imidazolone-5-propanoate → N-Formimidoyl-L-glutamate  (cytosol)
   Genes: Aliivibrio_sp._A23_bc67__testmultiplegenomes.RAST.CDS.3134

10. 4 5 Dihydro 4 oxo 5 imidazolepropanoate hydro lyase, EC 4.2.1.49
   H+ + 4-Imidazolone-5-propanoate ⇌ H2O + Urocanate  (cytosol)
   Genes: Aliivibrio_sp._A23_bc67__testmultiplegenomes.RAST.CDS.3136

11. L Histidinol phosphate phosphohydrolase, EC 3.1.3.15
   H2O + L-Histidinol phosphate → Phosphate + L-Histidinol  (cytosol)
   Genes: Aliivibrio_sp._A23_bc67__testmultiplegenomes.RAST.CDS.1990

12. L Histidinol NAD plus oxidoreductase, EC 1.1.1.23
   NAD+ + L-Histidinol ⇌ H+ + NADH + histl_L  (cytosol)
   Genes: Aliivibrio_sp._A23_bc67__testmultiplegenomes.RAST.CDS.1992

13. L histidinal NAD plus oxidoreductase, EC 1.1.1.23
   H2O + NAD+ + histl_L → 2 H+ + NADH + L-Histidine  (cytosol)
   Genes: Aliivibrio_sp._A23_bc67__testmultiplegenomes.RAST.CDS.1992

14. L histidine ammonia lyase urocanate forming, EC 4.3.1.3
   L-Histidine → Ammonium + Urocanate  (cytosol)
   Genes: Aliivibrio_sp._A23_bc67__testmultiplegenomes.RAST.CDS.3137

15. Imidazole acetaldehyde NAD plus oxidoreductase, EC 1.2.1.3
   H2O + NAD+ + Imidazole-4-acetaldehyde → 2 H+ + NADH + Imidazole-4-acetate  (cytosol)
   Genes: Aliivibrio_sp._A23_bc67__testmultiplegenomes.RAST.CDS.1126 or Aliivibrio_sp._A23_bc67__testmultiplegenomes.RAST.CDS.1901

Subsystem: Histidine metabolism